A KEGG organism pathway
Organism: Sphingopyxis sp. MG (Prokaryotes > Bacteria > Alphaproteobacteria > Sphingopyxis)
Projected from a reference pathway through KEGG orthologs, so not all of it need apply to this organism.

Genes:
C3E99_16865: flagellar hook-basal body complex protein FliE [K02408]
fliF (C3E99_16870): flagellar M-ring protein FliF [K02409]
fliG (C3E99_16875): flagellar motor switch protein FliG [K02410]
C3E99_16880: flagellar biosynthetic protein [K02411]
fliI (C3E99_16885): FliI/YscN family ATPase [K02412; EC 7.4.2.8]
C3E99_16895: flagellar hook-length control protein FliK [K02414]
C3E99_16900: flagellar basal body-associated protein FliL [K02415]
C3E99_16905: hypothetical protein [K02416]
fliN (C3E99_16910): flagellar motor switch protein FliN [K02417]
C3E99_16915: flagellar biogenesis protein FliO [K02418]
fliP (C3E99_16920): flagellar biosynthetic protein FliP [K02419]
C3E99_16925: flagellar type III secretion system protein FliQ [K02420]
fliR (C3E99_16930): flagellar biosynthetic protein FliR [K02421]
flhA (C3E99_17040): flagellar biosynthesis protein FlhA [K02400]
C3E99_16935: flagellar biosynthesis protein FlhB [K02401]
C3E99_17020: flagellar protein [K02386]
flgB (C3E99_17015): flagellar basal body rod protein FlgB [K02387]
flgC (C3E99_17010): flagellar basal body rod protein FlgC [K02388]
C3E99_17005: flagellar hook capping protein [K02389]
C3E99_17000: flagellar biosynthesis protein FlgG [K02390]
C3E99_16995: flagellar basal body rod protein FlgF [K02391]
flgG (C3E99_16990): flagellar basal-body rod protein FlgG [K02392]
C3E99_16985: flagellar biosynthesis protein FlgH [K02393]
C3E99_16980: flagellar basal body P-ring protein FlgI [K02394]
C3E99_16975: peptidoglycan hydrolase [K02395]
flgK (C3E99_16970): flagellar hook-associated protein FlgK [K02396]
C3E99_16965: flagellin-like protein [K02397]
C3E99_16855: flagellin FliC [K02406]
C3E99_16860: flagellin FliC [K02406]
C3E99_16940: flagellar hook-associated 2-like protein [K02407]
C3E99_16945: flagellar protein FliS [K02422]
motA (C3E99_16960): flagellar motor stator protein MotA [K02556]
C3E99_16955: flagellar motor protein MotB [K02557]
flgM (C3E99_17025): flagellar biosynthesis anti-sigma factor FlgM [K02398]
C3E99_11100: RNA polymerase sigma factor RpoD [K03086]
C3E99_16950: sigma-54-dependent Fis family transcriptional regulator [K10941]
rpoN (C3E99_18245): RNA polymerase sigma-54 factor [K03092]
C3E99_17045: FliA/WhiG family RNA polymerase sigma factor [K02405]

Name of this pathway: Flagellar assembly - Sphingopyxis sp. MG
KEGG pathway spho02040
Class: Cellular Processes > Cell motility
